Glycerophospholipid metabolism in Clostridioides mangenotii LM2
Subsystem of EMBL GEMs Clostridioides mangenotii LM2, a genome-scale metabolic model of Clostridioides mangenotii LM2. It holds 98 reactions and 10 genes.
The model file names no subsystems; reactions are grouped by the subsystem or pathway that their identifiers have in BiGG, VMH, KEGG or MetaCyc, so a group may be only a fragment of its pathway.

1. 2-acyl-glycerophospho-ethanolamine acyltransferase (n-C12:0) (2AGPEAT120)
   2-Acyl-sn-glycero-3-phosphoethanolamine (n-C12:0) + ATP + Dodecanoate (n-C12:0) -> AMP + Phosphatidylethanolamine (didodecanoyl, n-C12:0) + Diphosphate  (cytosol)

2. 2-acyl-glycerophospho-ethanolamine acyltransferase (n-C14:0) (2AGPEAT140)
   2-Acyl-sn-glycero-3-phosphoethanolamine (n-C14:0) + ATP + Tetradecanoate (n-C14:0) -> AMP + Phosphatidylethanolamine (ditetradecanoyl, n-C14:0) + Diphosphate  (cytosol)

3. 2-acyl-glycerophospho-ethanolamine acyltransferase (n-C16:0) (2AGPEAT160), EC 2.3.1.40
   2-Acyl-sn-glycero-3-phosphoethanolamine (n-C16:0) + ATP + Hexadecanoate (n-C16:0) -> AMP + Phosphatidylethanolamine (dihexadecanoyl, n-C16:0) + Diphosphate  (cytosol)

4. 2-acyl-glycerophospho-ethanolamine acyltransferase (n-C16:1) (2AGPEAT161)
   2-Acyl-sn-glycero-3-phosphoethanolamine (n-C16:1) + ATP + Hexadecenoate (n-C16:1) -> AMP + Phosphatidylethanolamine (dihexadec-9enoyl, n-C16:1) + Diphosphate  (cytosol)

5. 2-acyl-glycerophospho-ethanolamine acyltransferase (n-C18:0) (2AGPEAT180), EC 2.3.1.40
   2-Acyl-sn-glycero-3-phosphoethanolamine (n-C18:0) + ATP + Octadecanoate (n-C18:0) -> AMP + Phosphatidylethanolamine (dioctadecanoyl, n-C18:0) + Diphosphate  (cytosol)

6. 2-acyl-glycerophospho-ethanolamine acyltransferase (n-C18:1) (2AGPEAT181)
   2-Acyl-sn-glycero-3-phosphoethanolamine (n-C18:1) + ATP + Octadecenoate (n-C18:1) -> AMP + Phosphatidylethanolamine (dioctadec-11-enoyl, n-C18:1) + Diphosphate  (cytosol)

7. 2-acyl-glycerophospho-glycerol acyltransferase (n-C14:0) (2AGPGAT140)
   2-Acyl-sn-glycero-3-phosphoglycerol (n-C14:0) + ATP + Tetradecanoate (n-C14:0) -> AMP + Phosphatidylglycerol (ditetradecanoyl, n-C14:0) + Diphosphate  (cytosol)

8. 2-acyl-glycerophospho-glycerol acyltransferase (n-C16:1) (2AGPGAT161)
   2-Acyl-sn-glycero-3-phosphoglycerol (n-C16:1) + ATP + Hexadecenoate (n-C16:1) -> AMP + Phosphatidylglycerol (dihexadec-9-enoyl, n-C16:1) + Diphosphate  (cytosol)

9. 2-acyl-glycerophospho-glycerol acyltransferase (n-C18:0) (2AGPGAT180)
   2-Acyl-sn-glycero-3-phosphoglycerol (n-C18:0) + ATP + Octadecanoate (n-C18:0) -> AMP + Phosphatidylglycerol (dioctadecanoyl, n-C18:0) + Diphosphate  (cytosol)

10. 2-acyl-glycerophospho-glycerol acyltransferase (n-C18:1) (2AGPGAT181)
   2-Acyl-sn-glycero-3-phosphoglycerol (n-C18:1) + ATP + Octadecenoate (n-C18:1) -> AMP + Phosphatidylglycerol (dioctadec-11-enoyl, n-C18:1) + Diphosphate  (cytosol)

11. Acyl-(acyl carrier protein):phosphate acyltransferase (C14:1) (ACPPAT141)
   H+ + Phosphate + Cis-tetradec-7-enoyl-[acyl-carrier protein] (n-C14:1) -> Acyl carrier protein + Tetradecanoyl-phosphate (n-C14:1)  (cytosol)

12. Acyl-phosphate:glycerol-3-phosphate acyltransferase (C14:1) (APG3PAT141)
   Glycerol 3-phosphate + Tetradecanoyl-phosphate (n-C14:1) -> 1-tetradec-7-enoyl-sn-glycerol 3-phosphate + H+ + Phosphate  (cytosol)
   Genes: WP_038298968.1

13. 1-tetradec-7-enoyl-sn-glycerol 3-phosphate O-acyltransferase (n-C14:1) (AGPAT141), EC 2.3.1.51
   1-tetradec-7-enoyl-sn-glycerol 3-phosphate + Cis-tetradec-7-enoyl-[acyl-carrier protein] (n-C14:1) -> Acyl carrier protein + 1,2-ditetradec-7-enoyl-sn-glycerol 3-phosphate  (cytosol)

14. CDP-diacylglycerol synthetase (n-C14:1) (DASYN141), EC 2.7.7.41
   CTP + H+ + 1,2-ditetradec-7-enoyl-sn-glycerol 3-phosphate -> CDP-1,2-ditetradec-7-enoylglycerol + Diphosphate  (cytosol)
   Genes: WP_027702208.1

15. Phosphatidylglycerol synthase (n-C14:1) (PGSA141)
   CDP-1,2-ditetradec-7-enoylglycerol + Glycerol 3-phosphate -> CMP + H+ + Phosphatidylglycerophosphate (ditetradec-7-enoyl, n-C14:1)  (cytosol)

16. Phosphatidylglycerol phosphate phosphatase (n-C14:1) (PGPP141)
   H2O + Phosphatidylglycerophosphate (ditetradec-7-enoyl, n-C14:1) -> Phosphatidylglycerol (ditetradec-7-enoyl, n-C14:1) + Phosphate  (cytosol)

17. Phosphatidylserine syntase (n-C14:1) (PSSA141)
   CDP-1,2-ditetradec-7-enoylglycerol + L-Serine -> CMP + H+ + Phosphatidylserine (ditetradec-7-enoyl, n-C14:1)  (cytosol)

18. Phosphatidylserine decarboxylase (n-C14:1) (PSD141)
   H+ + Phosphatidylserine (ditetradec-7-enoyl, n-C14:1) -> CO2 + Phosphatidylethanolamine (ditetradec-7-enoyl, n-C14:1)  (cytosol)

19. Diacylglycerol kinase (n-C12:0) (DAGK120)
   1,2-Diacyl-sn-glycerol (didodecanoyl, n-C12:0) + ATP -> ADP + H+ + 1,2-didodecanoyl-sn-glycerol 3-phosphate  (cytosol)
   Genes: WP_024620431.1

20. CDP-diacylglycerol synthetase (n-C12:0) (DASYN120), EC 2.7.7.41
   CTP + H+ + 1,2-didodecanoyl-sn-glycerol 3-phosphate -> CDP-1,2-didodecanoylglycerol + Diphosphate  (cytosol)
   Genes: WP_027702208.1 or WP_051599388.1

21. Phosphatidylglycerol synthase (n-C12:0) (PGSA120), EC 2.7.8.5
   CDP-1,2-didodecanoylglycerol + Glycerol 3-phosphate -> CMP + H+ + Phosphatidylglycerophosphate (didodecanoyl, n-C12:0)  (cytosol)
   Genes: WP_027701722.1

22. Phosphatidylglycerol phosphate phosphatase (n-C14:0) (PGPP120), EC 3.1.3.27
   H2O + Phosphatidylglycerophosphate (didodecanoyl, n-C12:0) -> Phosphatidylglycerol (didodecanoyl, n-C12:0) + Phosphate  (cytosol)

23. Phosphatidylserine syntase (n-C12:0) (PSSA120), EC 2.7.8.8
   CDP-1,2-didodecanoylglycerol + L-Serine -> CMP + H+ + Phosphatidylserine (didodecanoyl, n-C12:0)  (cytosol)

24. Phosphatidylserine decarboxylase (n-C12:0) (PSD120), EC 4.1.1.65
   H+ + Phosphatidylserine (didodecanoyl, n-C12:0) -> CO2 + Phosphatidylethanolamine (didodecanoyl, n-C12:0)  (cytosol)

25. Diacylglycerol kinase (n-C14:0) (DAGK140)
   1,2-Diacyl-sn-glycerol (ditetradecanoyl, n-C14:0) + ATP -> ADP + H+ + 1,2-ditetradecanoyl-sn-glycerol 3-phosphate  (cytosol)
   Genes: WP_024620431.1

26. CDP-diacylglycerol synthetase (n-C14:0) (DASYN140), EC 2.7.7.41
   CTP + H+ + 1,2-ditetradecanoyl-sn-glycerol 3-phosphate -> CDP-1,2-ditetradecanoylglycerol + Diphosphate  (cytosol)
   Genes: WP_027702208.1 or WP_051599388.1

27. Phosphatidylglycerol synthase (n-C14:0) (PGSA140)
   CDP-1,2-ditetradecanoylglycerol + Glycerol 3-phosphate -> CMP + H+ + Phosphatidylglycerophosphate (ditetradecanoyl, n-C14:0)  (cytosol)
   Genes: WP_027701722.1

28. Diacylglycerol kinase (n-C14:1) (DAGK141)
   1,2-Diacyl-sn-glycerol (ditetradec-7-enoyl, n-C14:1) + ATP -> ADP + H+ + 1,2-ditetradec-7-enoyl-sn-glycerol 3-phosphate  (cytosol)

29. Diacylglycerol kinase (n-C16:0) (DAGK160), EC 2.7.1.107
   1,2-Diacyl-sn-glycerol (dihexadecanoyl, n-C16:0) + ATP -> ADP + H+ + 1,2-dihexadecanoyl-sn-glycerol 3-phosphate  (cytosol)
   Genes: WP_024620431.1

30. CDP-diacylglycerol synthetase (n-C16:0) (DASYN160), EC 2.7.7.41
   CTP + H+ + 1,2-dihexadecanoyl-sn-glycerol 3-phosphate -> CDP-1,2-dihexadecanoylglycerol + Diphosphate  (cytosol)
   Genes: WP_027702208.1 or WP_051599388.1

31. Phosphatidylglycerol synthase (n-C16:0) (PGSA160), EC 2.7.8.5
   CDP-1,2-dihexadecanoylglycerol + Glycerol 3-phosphate -> CMP + H+ + Phosphatidylglycerophosphate (dihexadecanoyl, n-C16:0)  (cytosol)
   Genes: WP_027701722.1

32. Phosphatidylglycerol phosphate phosphatase (n-C16:0) (PGPP160), EC 3.1.3.27
   H2O + Phosphatidylglycerophosphate (dihexadecanoyl, n-C16:0) -> Phosphatidylglycerol (dihexadecanoyl, n-C16:0) + Phosphate  (cytosol)

33. Diacylglycerol kinase (n-C18:0) (DAGK180)
   1,2-Diacyl-sn-glycerol (dioctadecanoyl, n-C18:0) + ATP -> ADP + H+ + 1,2-dioctadecanoyl-sn-glycerol 3-phosphate  (cytosol)
   Genes: WP_024620431.1

34. CDP-diacylglycerol synthetase (n-C18:0) (DASYN180), EC 2.7.7.41
   CTP + H+ + 1,2-dioctadecanoyl-sn-glycerol 3-phosphate -> CDP-1,2-dioctadecanoylglycerol + Diphosphate  (cytosol)
   Genes: WP_027702208.1 or WP_051599388.1

35. Phosphatidylglycerol synthase (n-C18:0) (PGSA180), EC 2.7.8.5
   CDP-1,2-dioctadecanoylglycerol + Glycerol 3-phosphate -> CMP + H+ + Phosphatidylglycerophosphate (dioctadecanoyl, n-C18:0)  (cytosol)
   Genes: WP_027701722.1

36. Diacylglycerol kinase (n-C18:1) (DAGK181)
   1,2-Diacyl-sn-glycerol (dioctadec-11-enoyl, n-C18:1) + ATP -> ADP + H+ + 1,2-dioctadec-11-enoyl-sn-glycerol 3-phosphate  (cytosol)
   Genes: WP_024620431.1

37. CDP-diacylglycerol synthetase (n-C18:1) (DASYN181), EC 2.7.7.41
   CTP + H+ + 1,2-dioctadec-11-enoyl-sn-glycerol 3-phosphate -> CDP-1,2-dioctadec-11-enoylglycerol + Diphosphate  (cytosol)
   Genes: WP_027702208.1 or WP_051599388.1

38. Phosphatidylglycerol synthase (n-C18:1) (PGSA181), EC 2.7.8.5
   CDP-1,2-dioctadec-11-enoylglycerol + Glycerol 3-phosphate -> CMP + H+ + Phosphatidylglycerophosphate (dioctadec-11-enoyl, n-C18:1)  (cytosol)
   Genes: WP_027701722.1

39. Glycerophosphodiester phosphodiesterase (Glycerophosphoglycerol) (GPDDA4), EC 3.1.4.46
   Glycerophosphoglycerol + H2O -> Glycerol + Glycerol 3-phosphate + H+  (cytosol)
   Genes: WP_027701974.1

40. Glycerol-3-phosphate acyltransferase (C12:0) (G3PAT120), EC 2.3.1.15
   Dodecanoyl-ACP (n-C12:0ACP) + Glycerol 3-phosphate -> 1-dodecanoyl-sn-glycerol 3-phosphate + Acyl carrier protein  (cytosol)
   Genes: WP_027701565.1

41. 1-tetradecanoyl-sn-glycerol 3-phosphate O-acyltransferase (n-C12:0) (AGPAT120), EC 2.3.1.51
   1-dodecanoyl-sn-glycerol 3-phosphate + Dodecanoyl-ACP (n-C12:0ACP) -> Acyl carrier protein + 1,2-didodecanoyl-sn-glycerol 3-phosphate  (cytosol)
   Genes: WP_027702007.1

42. Glycerol-3-phosphate acyltransferase (C14:0) (G3PAT140), EC 2.3.1.15
   Glycerol 3-phosphate + Myristoyl-ACP (n-C14:0ACP) -> 1-tetradecanoyl-sn-glycerol 3-phosphate + Acyl carrier protein  (cytosol)
   Genes: WP_027701565.1

43. 1-tetradecanoyl-sn-glycerol 3-phosphate O-acyltransferase (n-C14:0) (AGPAT140), EC 2.3.1.51
   1-tetradecanoyl-sn-glycerol 3-phosphate + Myristoyl-ACP (n-C14:0ACP) -> Acyl carrier protein + 1,2-ditetradecanoyl-sn-glycerol 3-phosphate  (cytosol)
   Genes: WP_027702007.1

44. Glycerol-3-phosphate acyltransferase (C16:0) (G3PAT160), EC 2.3.1.15
   Glycerol 3-phosphate + Palmitoyl-ACP (n-C16:0ACP) -> 1-hexadecanoyl-sn-glycerol 3-phosphate + Acyl carrier protein  (cytosol)
   Genes: WP_027701565.1

45. 1-hexadecanoyl-sn-glycerol 3-phosphate O-acyltransferase (n-C16:0) (AGPAT160), EC 2.3.1.51
   1-hexadecanoyl-sn-glycerol 3-phosphate + Palmitoyl-ACP (n-C16:0ACP) -> Acyl carrier protein + 1,2-dihexadecanoyl-sn-glycerol 3-phosphate  (cytosol)
   Genes: WP_027702007.1

46. Glycerol-3-phosphate acyltransferase (C16:1) (G3PAT161), EC 2.3.1.15
   Glycerol 3-phosphate + Cis-hexadec-9-enoyl-[acyl-carrier protein] (n-C16:1) -> 1-hexadec-9-enoyl-sn-glycerol 3-phosphate + Acyl carrier protein  (cytosol)
   Genes: WP_027701565.1

47. 1-hexadec-7-enoyl-sn-glycerol 3-phosphate O-acyltransferase (n-C16:1) (AGPAT161), EC 2.3.1.51
   1-hexadec-9-enoyl-sn-glycerol 3-phosphate + Cis-hexadec-9-enoyl-[acyl-carrier protein] (n-C16:1) -> Acyl carrier protein + 1,2-dihexadec-9-enoyl-sn-glycerol 3-phosphate  (cytosol)
   Genes: WP_027702007.1

48. CDP-diacylglycerol synthetase (n-C16:1) (DASYN161), EC 2.7.7.41
   CTP + H+ + 1,2-dihexadec-9-enoyl-sn-glycerol 3-phosphate -> CDP-1,2-dihexadec-9-enoylglycerol + Diphosphate  (cytosol)
   Genes: WP_027702208.1 or WP_051599388.1

49. Phosphatidylglycerol synthase (n-C16:1) (PGSA161), EC 2.7.8.5
   CDP-1,2-dihexadec-9-enoylglycerol + Glycerol 3-phosphate -> CMP + H+ + Phosphatidylglycerophosphate (dihexadec-9-enoyl, n-C16:1)  (cytosol)
   Genes: WP_027701722.1

50. Glycerol-3-phosphate acyltransferase (C18:0) (G3PAT180), EC 2.3.1.15
   Glycerol 3-phosphate + Octadecanoyl-ACP (n-C18:0ACP) -> 1-octadecanoyl-sn-glycerol 3-phosphate + Acyl carrier protein  (cytosol)
   Genes: WP_027701565.1

51. 1-octadecanoyl-sn-glycerol 3-phosphate O-acyltransferase (n-C18:0) (AGPAT180), EC 2.3.1.51
   1-octadecanoyl-sn-glycerol 3-phosphate + Octadecanoyl-ACP (n-C18:0ACP) -> Acyl carrier protein + 1,2-dioctadecanoyl-sn-glycerol 3-phosphate  (cytosol)
   Genes: WP_027702007.1

52. Glycerol-3-phosphate acyltransferase (C18:1) (G3PAT181), EC 2.3.1.15
   Glycerol 3-phosphate + Cis-octadec-11-enoyl-[acyl-carrier protein] (n-C18:1) -> 1-octadec-11-enoyl-sn-glycerol 3-phosphate + Acyl carrier protein  (cytosol)
   Genes: WP_027701565.1

53. 1-octadec-7-enoyl-sn-glycerol 3-phosphate O-acyltransferase (n-C18:1) (AGPAT181), EC 2.3.1.51
   1-octadec-11-enoyl-sn-glycerol 3-phosphate + Cis-octadec-11-enoyl-[acyl-carrier protein] (n-C18:1) -> Acyl carrier protein + 1,2-dioctadec-11-enoyl-sn-glycerol 3-phosphate  (cytosol)
   Genes: WP_027702007.1

54. Glycerol-3-phosphate dehydrogenase (NAD) (G3PD1), EC 1.1.1.94
   Glycerol 3-phosphate + Nicotinamide adenine dinucleotide <-> Dihydroxyacetone phosphate + H+ + Nicotinamide adenine dinucleotide - reduced  (cytosol)
   Genes: WP_027701492.1

55. Lysophospholipase L2 (2-acylglycerophosphoethanolamine, n-C14:1) (LPLIPAL2E141)
   2-Acyl-sn-glycero-3-phosphoethanolamine (n-C14:1) + H2O -> Sn-Glycero-3-phosphoethanolamine + H+ + Tetradecenoate (n-C14:1)  (cytosol)

56. Glycerophosphodiester phosphodiesterase (Glycerophosphoethanolamine) (GPDDA2), EC 3.1.4.46
   Sn-Glycero-3-phosphoethanolamine + H2O -> Ethanolamine + Glycerol 3-phosphate + H+  (cytosol)
   Genes: WP_027701974.1

57. 2-acyl-glycerophospho-ethanolamine acyltransferase (n-C14:1) (2AGPEAT141)
   2-Acyl-sn-glycero-3-phosphoethanolamine (n-C14:1) + ATP + Tetradecenoate (n-C14:1) -> AMP + Phosphatidylethanolamine (ditetradec-7-enoyl, n-C14:1) + Diphosphate  (cytosol)

58. Phosphatidate phosphatase (periplasmic, n-C12:0) (PAPA120pp)
   H2O + 1,2-didodecanoyl-sn-glycerol 3-phosphate -> 1,2-Diacyl-sn-glycerol (didodecanoyl, n-C12:0) + Phosphate  (periplasm)

59. Phosphatidate phosphatase (periplasmic, n-C14:0) (PAPA140pp)
   H2O + 1,2-ditetradecanoyl-sn-glycerol 3-phosphate -> 1,2-Diacyl-sn-glycerol (ditetradecanoyl, n-C14:0) + Phosphate  (periplasm)

60. Phosphatidate phosphatase (periplasmic, n-C14:1) (PAPA141pp)
   H2O + 1,2-ditetradec-7-enoyl-sn-glycerol 3-phosphate -> 1,2-Diacyl-sn-glycerol (ditetradec-7-enoyl, n-C14:1) + Phosphate  (periplasm)

61. Phosphatidate phosphatase (periplasmic, n-C16:0) (PAPA160pp), EC 3.1.3.4
   H2O + 1,2-dihexadecanoyl-sn-glycerol 3-phosphate -> 1,2-Diacyl-sn-glycerol (dihexadecanoyl, n-C16:0) + Phosphate  (periplasm)

62. Phosphatidate phosphatase (periplasmic, n-C18:0) (PAPA180pp)
   H2O + 1,2-dioctadecanoyl-sn-glycerol 3-phosphate -> 1,2-Diacyl-sn-glycerol (dioctadecanoyl, n-C18:0) + Phosphate  (periplasm)

63. Phosphatidate phosphatase (periplasmic, n-C18:1) (PAPA181pp)
   H2O + 1,2-dioctadec-11-enoyl-sn-glycerol 3-phosphate -> 1,2-Diacyl-sn-glycerol (dioctadec-11-enoyl, n-C18:1) + Phosphate  (periplasm)

64. Phosphatidylglycerol phosphate phosphatase (periplasm, n-C14:0) (PGPP120pp), EC 3.1.3.27
   H2O + Phosphatidylglycerophosphate (didodecanoyl, n-C12:0) -> Phosphatidylglycerol (didodecanoyl, n-C12:0) + Phosphate  (periplasm)

65. Phospholipase A2 (phosphatidylglycerol, n-C12:0) (periplasm) (PLIPA2G120pp)
   H2O + Phosphatidylglycerol (didodecanoyl, n-C12:0) -> 1-Acyl-sn-glycero-3-phosphoglycerol (n-C12:0) + Dodecanoate (n-C12:0) + H+  (periplasm)

66. Lysophospholipase L1 (2-acylglycerophosphoglycerol, n-C12:0) (periplasm) (LPLIPAL1G120pp)
   1-Acyl-sn-glycero-3-phosphoglycerol (n-C12:0) + H2O -> Dodecanoate (n-C12:0) + Glycerophosphoglycerol + H+  (periplasm)
   Genes: WP_027701245.1

67. Phosphatidylglycerol phosphate phosphatase (periplasm, n-C14:0) (PGPP140pp)
   H2O + Phosphatidylglycerophosphate (ditetradecanoyl, n-C14:0) -> Phosphatidylglycerol (ditetradecanoyl, n-C14:0) + Phosphate  (periplasm)

68. Phospholipase A1 (phosphatidylglycerol, n-C14:0) (periplasm) (PLIPA1G140pp)
   H2O + Phosphatidylglycerol (ditetradecanoyl, n-C14:0) -> 2-Acyl-sn-glycero-3-phosphoglycerol (n-C14:0) + H+ + Tetradecanoate (n-C14:0)  (periplasm)

69. Phospholipase A2 (phosphatidylglycerol, n-C14:0) (periplasm) (PLIPA2G140pp)
   H2O + Phosphatidylglycerol (ditetradecanoyl, n-C14:0) -> 1-Acyl-sn-glycero-3-phosphoglycerol (n-C14:0) + H+ + Tetradecanoate (n-C14:0)  (periplasm)

70. Lysophospholipase L1 (2-acylglycerophosphoglycerol, n-C14:0) (periplasm) (LPLIPAL1G140pp)
   1-Acyl-sn-glycero-3-phosphoglycerol (n-C14:0) + H2O -> Glycerophosphoglycerol + H+ + Tetradecanoate (n-C14:0)  (periplasm)
   Genes: WP_027701245.1

71. Phosphatidylglycerol phosphate phosphatase (periplasm, n-C16:0) (PGPP160pp), EC 3.1.3.27
   H2O + Phosphatidylglycerophosphate (dihexadecanoyl, n-C16:0) -> Phosphatidylglycerol (dihexadecanoyl, n-C16:0) + Phosphate  (periplasm)

72. Phospholipase A2 (phosphatidylglycerol, n-C16:0) (periplasm) (PLIPA2G160pp)
   H2O + Phosphatidylglycerol (dihexadecanoyl, n-C16:0) -> 1-Acyl-sn-glycero-3-phosphoglycerol (n-C16:0) + H+ + Hexadecanoate (n-C16:0)  (periplasm)

73. Lysophospholipase L1 (2-acylglycerophosphoglycerol, n-C16:0) (periplasm) (LPLIPAL1G160pp)
   1-Acyl-sn-glycero-3-phosphoglycerol (n-C16:0) + H2O -> Glycerophosphoglycerol + H+ + Hexadecanoate (n-C16:0)  (periplasm)
   Genes: WP_027701245.1

74. Phosphatidylglycerol phosphate phosphatase (periplasm, n-C16:1) (PGPP161pp), EC 3.1.3.27
   H2O + Phosphatidylglycerophosphate (dihexadec-9-enoyl, n-C16:1) -> Phosphatidylglycerol (dihexadec-9-enoyl, n-C16:1) + Phosphate  (periplasm)

75. Phospholipase A1 (phosphatidylglycerol, n-C16:1) (periplasm) (PLIPA1G161pp)
   H2O + Phosphatidylglycerol (dihexadec-9-enoyl, n-C16:1) -> 2-Acyl-sn-glycero-3-phosphoglycerol (n-C16:1) + H+ + Hexadecenoate (n-C16:1)  (periplasm)

76. Phospholipase A2 (phosphatidylglycerol, n-C16:1) (periplasm) (PLIPA2G161pp)
   H2O + Phosphatidylglycerol (dihexadec-9-enoyl, n-C16:1) -> 1-Acyl-sn-glycero-3-phosphoglycerol (n-C16:1) + H+ + Hexadecenoate (n-C16:1)  (periplasm)

77. Lysophospholipase L1 (2-acylglycerophosphoglycerol, n-C16:1) (periplasm) (LPLIPAL1G161pp)
   1-Acyl-sn-glycero-3-phosphoglycerol (n-C16:1) + H2O -> Glycerophosphoglycerol + H+ + Hexadecenoate (n-C16:1)  (periplasm)
   Genes: WP_027701245.1

78. Phosphatidylglycerol phosphate phosphatase (periplasm, n-C18:0) (PGPP180pp), EC 3.1.3.27
   H2O + Phosphatidylglycerophosphate (dioctadecanoyl, n-C18:0) -> Phosphatidylglycerol (dioctadecanoyl, n-C18:0) + Phosphate  (periplasm)

79. Phospholipase A1 (phosphatidylglycerol, n-C18:0) (periplasm) (PLIPA1G180pp)
   H2O + Phosphatidylglycerol (dioctadecanoyl, n-C18:0) -> 2-Acyl-sn-glycero-3-phosphoglycerol (n-C18:0) + H+ + Octadecanoate (n-C18:0)  (periplasm)

80. Phospholipase A2 (phosphatidylglycerol, n-C18:0) (periplasm) (PLIPA2G180pp)
   H2O + Phosphatidylglycerol (dioctadecanoyl, n-C18:0) -> 1-Acyl-sn-glycero-3-phosphoglycerol (n-C18:0) + H+ + Octadecanoate (n-C18:0)  (periplasm)

81. Lysophospholipase L1 (2-acylglycerophosphoglycerol, n-C18:0) (periplasm) (LPLIPAL1G180pp)
   1-Acyl-sn-glycero-3-phosphoglycerol (n-C18:0) + H2O -> Glycerophosphoglycerol + H+ + Octadecanoate (n-C18:0)  (periplasm)
   Genes: WP_027701245.1

82. Phosphatidylglycerol phosphate phosphatase (periplasm, n-C18:1) (PGPP181pp), EC 3.1.3.27
   H2O + Phosphatidylglycerophosphate (dioctadec-11-enoyl, n-C18:1) -> Phosphatidylglycerol (dioctadec-11-enoyl, n-C18:1) + Phosphate  (periplasm)

83. Phospholipase A1 (phosphatidylglycerol, n-C18:1) (periplasm) (PLIPA1G181pp)
   H2O + Phosphatidylglycerol (dioctadec-11-enoyl, n-C18:1) -> 2-Acyl-sn-glycero-3-phosphoglycerol (n-C18:1) + H+ + Octadecenoate (n-C18:1)  (periplasm)

84. Phospholipase A2 (phosphatidylglycerol, n-C18:1) (periplasm) (PLIPA2G181pp)
   H2O + Phosphatidylglycerol (dioctadec-11-enoyl, n-C18:1) -> 1-Acyl-sn-glycero-3-phosphoglycerol (n-C18:1) + H+ + Octadecenoate (n-C18:1)  (periplasm)

85. Lysophospholipase L1 (2-acylglycerophosphoglycerol, n-C18:1) (periplasm) (LPLIPAL1G181pp)
   1-Acyl-sn-glycero-3-phosphoglycerol (n-C18:1) + H2O -> Glycerophosphoglycerol + H+ + Octadecenoate (n-C18:1)  (periplasm)
   Genes: WP_027701245.1

86. Phospholipase A1 (phosphatidylethanolamine, n-C12:0) (periplasm) (PLIPA1E120pp)
   H2O + Phosphatidylethanolamine (didodecanoyl, n-C12:0) -> 2-Acyl-sn-glycero-3-phosphoethanolamine (n-C12:0) + Dodecanoate (n-C12:0) + H+  (periplasm)

87. Phospholipase A1 (phosphatidylethanolamine, n-C14:0) (periplasm) (PLIPA1E140pp)
   H2O + Phosphatidylethanolamine (ditetradecanoyl, n-C14:0) -> 2-Acyl-sn-glycero-3-phosphoethanolamine (n-C14:0) + H+ + Tetradecanoate (n-C14:0)  (periplasm)

88. Phospholipase A1 (phosphatidylethanolamine, n-C14:1) (periplasm) (PLIPA1E141pp)
   H2O + Phosphatidylethanolamine (ditetradec-7-enoyl, n-C14:1) -> 2-Acyl-sn-glycero-3-phosphoethanolamine (n-C14:1) + H+ + Tetradecenoate (n-C14:1)  (periplasm)

89. Phospholipase A1 (phosphatidylethanolamine, n-C16:0) (periplasm) (PLIPA1E160pp), EC 3.1.1.32
   H2O + Phosphatidylethanolamine (dihexadecanoyl, n-C16:0) -> 2-Acyl-sn-glycero-3-phosphoethanolamine (n-C16:0) + H+ + Hexadecanoate (n-C16:0)  (periplasm)

90. Phospholipase A1 (phosphatidylethanolamine, n-C16:1) (periplasm) (PLIPA1E161pp)
   H2O + Phosphatidylethanolamine (dihexadec-9enoyl, n-C16:1) -> 2-Acyl-sn-glycero-3-phosphoethanolamine (n-C16:1) + H+ + Hexadecenoate (n-C16:1)  (periplasm)

91. Phospholipase A1 (phosphatidylethanolamine, n-C18:0) (periplasm) (PLIPA1E180pp), EC 3.1.1.32
   H2O + Phosphatidylethanolamine (dioctadecanoyl, n-C18:0) -> 2-Acyl-sn-glycero-3-phosphoethanolamine (n-C18:0) + H+ + Octadecanoate (n-C18:0)  (periplasm)

92. Phospholipase A1 (phosphatidylethanolamine, n-C18:1) (periplasm) (PLIPA1E181pp)
   H2O + Phosphatidylethanolamine (dioctadec-11-enoyl, n-C18:1) -> 2-Acyl-sn-glycero-3-phosphoethanolamine (n-C18:1) + H+ + Octadecenoate (n-C18:1)  (periplasm)

93. Phospholipase A2 (phosphatidate, n-C16:1) (periplasm) (PLIPA2A161pp)
   H2O + 1,2-dihexadec-9-enoyl-sn-glycerol 3-phosphate -> 1-hexadec-9-enoyl-sn-glycerol 3-phosphate + H+ + Hexadecenoate (n-C16:1)  (periplasm)

94. Lysophospholipase L1 (2-acylglycerophosphotidate, n-C16:1) (periplasm) (LPLIPAL1A161pp)
   1-hexadec-9-enoyl-sn-glycerol 3-phosphate + H2O -> Glycerol 3-phosphate + H+ + Hexadecenoate (n-C16:1)  (periplasm)
   Genes: WP_027701245.1

95. Phospholipase A2 (phosphatidylethanolamine, n-C12:0) (periplasm) (PLIPA2E120pp)
   H2O + Phosphatidylethanolamine (didodecanoyl, n-C12:0) -> 1-Acyl-sn-glycero-3-phosphoethanolamine (n-C12:0) + Dodecanoate (n-C12:0) + H+  (periplasm)

96. Lysophospholipase L1 (2-acylglycerophosphoethanolamine, n-C12:0) (periplasm) (LPLIPAL1E120pp)
   1-Acyl-sn-glycero-3-phosphoethanolamine (n-C12:0) + H2O -> Dodecanoate (n-C12:0) + Sn-Glycero-3-phosphoethanolamine + H+  (periplasm)
   Genes: WP_027701245.1

97. Phospholipase A2 (phosphatidylglycerol, n-C14:1) (periplasm) (PLIPA2G141pp)
   H2O + Phosphatidylglycerol (ditetradec-7-enoyl, n-C14:1) -> 1-Acyl-sn-glycero-3-phosphoglycerol (n-C14:1) + H+ + Tetradecenoate (n-C14:1)  (periplasm)

98. Lysophospholipase L1 (2-acylglycerophosphoglycerol, n-C14:1) (periplasm) (LPLIPAL1G141pp)
   1-Acyl-sn-glycero-3-phosphoglycerol (n-C14:1) + H2O -> Glycerophosphoglycerol + H+ + Tetradecenoate (n-C14:1)  (periplasm)
   Genes: WP_027701245.1